84135.157 (emmamglass/ProbioticsAndWomensHealth): Drug metabolism - other enzymes
Organism: Gemella sanguinis
8 reactions and 7 genes.
The model file names no subsystems; reactions are grouped by the subsystem or pathway that their identifiers have in BiGG, VMH, KEGG or MetaCyc, so a group may be only a fragment of its pathway.
Identifiers like tsu:Tresu_0014 are KEGG genes, often of other species, which seem to stand in for this genome's matching genes.

1. 5'-deoxy-5-fluorocytidine aminohydrolase (rxn11749_c), EC 3.5.4.5
   5'-Deoxy-5-fluorocytidine + H2O + H+ ⇌ Doxifluridine + NH3  (cytosol)
   Genes: tsu:Tresu_0014

2. ATP:5-fluorouridine 5'-phosphotransferase (rxn11760_c), EC 2.7.1.48
   5-Fluorouridine + ATP ⇌ 5-Fluorouridine monophosphate + ADP + H+  (cytosol)
   Genes: gsa:FOC50_05770

3. 6-Methylthiopurine 5'-Monophosphate Ribonucleotide:Diphosphate Phospho-D-Ribosyltransferase (rxn11766_c), EC 2.4.2.8
   6-Methylmercaptopurine + PRPP ⇌ 6-Methylthioinosine-5'-monophosphate + PPi + H+  (cytosol)
   Genes: gsa:FOC50_03765 or rig:AOQ88_00660

4. 6-Thioinosine 5'-Monophosphate:Diphosphate Phospho-D-Ribosyltransferase (rxn11765_c), EC 2.4.2.8
   Mercaptopurine + PRPP ⇌ 6-Thioinosine 5'-monophosphate + PPi + H+  (cytosol)
   Genes: gsa:FOC50_03765 or rig:AOQ88_00660

5. 6-thioinosine 5'-monophosphate:NAD+ oxidoreductase (rxn11768_c), EC 1.1.1.205
   6-Thioinosine 5'-monophosphate + H2O + NAD ⇌ 6-Thioxanthine 5'-monophosphate + NADH + H+  (cytosol)
   Genes: gsa:FOC50_02795

6. 6-Thioxanthine 5'-Monophosphate:L-Glutamine Amido-Ligase (Amp-Forming) (rxn11772_c), EC 6.3.5.2
   H2O + ATP + L-Glutamine + 6-Thioxanthine 5'-monophosphate ⇌ 6-Thioguanosine monophosphate + PPi + AMP + L-Glutamate + 3 H+  (cytosol)
   Genes: gsa:FOC50_03165

7. 6-Thioguanosine Monophosphate:Diphosphate Phospho-D-Ribosyltransferase (rxn11773_c), EC 2.4.2.8
   Thioguanine + PRPP ⇌ PPi + H+ + 6-Thioguanosine monophosphate  (cytosol)
   Genes: gsa:FOC50_03765 or rig:AOQ88_00660

8. ATP:5-fluorodeoxyuridine 5'-phosphotransferase (rxn11761_c), EC 2.7.1.21
   Floxuridine + ATP ⇌ 5-Fluorodeoxyuridine monophosphate + ADP + H+  (cytosol)
   Genes: gsa:FOC50_08470